Tropane, piperidine and pyridine alkaloid biosynthesis in Aequorivita sublithincola (strain DSM 14238 / LMG 21431 / ACAM 643 / 9-3)
Subsystem of Path2Models BMID000000142347, a genome-scale metabolic model of Aequorivita sublithincola (strain DSM 14238 / LMG 21431 / ACAM 643 / 9-3). It holds 2 reactions and 3 genes.
The model assigns no subsystems; reactions are grouped by the KEGG pathway of their KEGG reaction, so a group may be only a fragment of its pathway. Arrows are two-way because the pipeline did not curate directions.

1. L-Phenylalanine:2-oxoglutarate aminotransferase, EC 2.6.1.1, 2.6.1.24, 2.6.1.42, 2.6.1.5, 2.6.1.57, 2.6.1.58, 2.6.1.60, 2.6.1.7, 2.6.1.9
   2-oxoglutarate + L-phenylalanine <-> keto-phenylpyruvate + L-glutamate  (intracellular)
   Genes: Aeqsu_2665 or Aeqsu_0451 or Aeqsu_0519
   KEGG R00694

2. L-phenylalanine:pyruvate aminotransferase, EC 2.6.1.58
   pyruvate + L-phenylalanine <-> keto-phenylpyruvate + L-alanine zwitterion  (intracellular)
   Genes: Aeqsu_0451 or Aeqsu_0519 or Aeqsu_2665
   KEGG R00692

Genes: Aeqsu_2665, Aeqsu_0451, Aeqsu_0519